Others in Aeromonas hydrophila SNUFPC A8
Subsystem of AGORA2 Aeromonas hydrophila SNUFPC A8, a genome-scale metabolic model of Aeromonas hydrophila SNUFPC A8, version 2.01. It holds 4 reactions and 4 genes.

1. Choline-TMA lyase (CHOLTMAL), EC 4.3.99.4
   Choline → Acetaldehyde + trimethylamine  (cytosol)

2. NADPH protein-disulfide oxidoreductase (PRODTHLOX)
   NADP+ + Protein dithiol ⇌ H+ + NADPH + Protein disulfide  (cytosol)
   Genes: AH8_RS0118960

3. triphosphoribosyl-dephospho-CoA synthase (TPRDPCOAS)
   ATP + Dephospho-CoA + H+ ⇌ Adenine + 2-(5-triphosphoribosyl)-3-dephospho-CoA  (cytosol)
   Genes: WP_005302745.1 or AH8_RS0113035

4. Peptide-methionine thioredoxin-disulfide S-oxidoreductase (TRDOXOX)
   H2O + Peptide-L-methionine + Oxidized thioredoxin ⇌ Peptide-L-methionine (R)-S-oxide + Reduced thioredoxin  (cytosol)
   Genes: AH8_RS0121975